One subsystem of SRR9274678.asm1 (Gibbons-Lab/2021_microbiome_course_data), a genome-scale metabolic model of an organism or community that the file does not name: 6 reactions and 3 genes.
The model file names no subsystems; reactions are grouped by the subsystem or pathway that their identifiers have in BiGG, VMH, KEGG or MetaCyc, so a group may be only a fragment of its pathway.

- Alpha-L-Arabinan (3 subunits) + 2 H2O -> 3 L-Arabinose in the extracellular space. Alpha-N-arabinofuranosidase, encoded by k141_63_51.
- D-Arabitol [extracellular space] + H+ [extracellular space] -> D-Arabitol [cytosol] + H+ [cytosol]. D-arabinitol transport in via proton symporter, encoded by k141_63_12.
- D-Arabitol + NAD+ <-> H+ + NADH + D-Xylulose in the cytosol. D-arabitol dehydrogenase (EC 1.1.1.11), no gene assigned.
- L-Arabinose + H+ + NADPH -> L Arabinitol + NADP+ in the cytosol. Arabinose reductase (EC 1.1.1.2, 1.1.1.21), encoded by k141_33_60.
- H+ [extracellular space] + Ribitol [extracellular space] -> H+ [cytosol] + Ribitol [cytosol]. Ribitol transport in via proton symporter, encoded by k141_63_12.
- NAD+ + Ribitol <-> H+ + NADH + D-Ribulose in the cytosol. Ribitol dehydrogenase (EC 1.1.1.56), no gene assigned.

Genes: k141_63_51, k141_63_12, k141_33_60

Subsystem: Pentose and glucuronate interconversions